blankName (saracardoso/Metabolic_Models): Glycosphingolipid biosynthesis-globo series
Organism: Homo sapiens
10 reactions and 13 genes.

- globotriaosylceramide + UDP-N-acetyl-D-galactosamine → globoside + H+ + UDP in the lysosome. MAR00806 (EC 2.4.1.79), encoded by B3GALNT1.
- LacCer pool + UDP-galactose → globotriaosylceramide + H+ + UDP in the cytosol. MAR00801 (EC 2.4.1.228), encoded by A4GALT. Closed in the default model.
- globotriaosylceramide + H2O → galactose + LacCer pool in the cytosol. MAR00803 (EC 3.2.1.22), encoded by GLA.
- globotriaosylceramide + UDP-N-acetyl-D-galactosamine → globoside + H+ + UDP in the cytosol. MAR00805 (EC 2.4.1.79), encoded by B3GALNT1.
- globoside + H2O → globotriaosylceramide + N-acetylgalactosamine in the cytosol. MAR00807 (EC 3.2.1.52), encoded by HEXB or HEXD or HEXA.
- globoside + UDP-galactose → galactosylgloboside + H+ + UDP in the cytosol. MAR00809 (EC 2.4.1.-), encoded by B3GALT5.
- CMP-N-acetylneuraminate + galactosylgloboside → CMP + monosialylgalactosylgloboside in the cytosol. MAR00812 (EC 2.4.99.4), encoded by ST3GAL1 or ST3GAL4 or ST3GAL2.
- monosialylgalactosylgloboside + UDP-N-acetyl-D-galactosamine → H+ + UDP + V3(NeuAc)2-Gb5Cer in the cytosol. MAR00814 (EC 2.4.99.8), encoded by ST8SIA1.
- globoside + UDP-N-acetyl-D-galactosamine → H+ + IV3GalNAca-Gb4Cer + UDP in the cytosol. MAR00810 (EC 2.4.1.88), encoded by GBGT1.
- H2O + IV3GalNAca-Gb4Cer → globoside + N-acetylgalactosamine in the cytosol. MAR00811 (EC 3.2.1.49), encoded by NAGA.